Cardiolipin Biosynthesis CL(a-13:0/a-17:0/i-17:0/i-14:0)[rac] (SMP0418924)

Organism: Mus musculus
Category: Metabolite Pathway / Metabolic

Summary
Cardiolipin (CL) is an important component of the inner mitochondrial membrane where it constitutes about 20% of the total lipid composition. It is essential for the optimal function of numerous enzymes that are involved in mitochondrial energy metabolism (Wikipedia). Cardiolipin biosynthesis occurs mainly in the mitochondria, but there also exists an alternative synthesis route for CDP-diacylglycerol that takes place in the endoplasmic reticulum. This second route may supplement this pathway. All membrane-localized enzymes are coloured dark green in the image. First, dihydroxyacetone phosphate (or glycerone phosphate) from glycolysis is used by the cytosolic enzyme glycerol-3-phosphate dehydrogenase [NAD(+)] to synthesize sn-glycerol 3-phosphate. Second, the mitochondrial outer membrane enzyme glycerol-3-phosphate acyltransferase esterifies an acyl-group to the sn-1 position of sn-glycerol 3-phosphate to form 1-acyl-sn-glycerol 3-phosphate (lysophosphatidic acid or LPA). Third, the enzyme 1-acyl-sn-glycerol-3-phosphate acyltransferase converts LPA into phosphatidic acid (PA or 1,2-diacyl-sn-glycerol 3-phosphate) by esterifying an acyl-group to the sn-2 position of the glycerol backbone. PA is then transferred to the inner mitochondrial membrane to continue cardiolipin synthesis. Fourth, magnesium-dependent phosphatidate cytidylyltransferase catalyzes the conversion of PA into CDP-diacylglycerol. Fifth, CDP-diacylglycerol--glycerol-3-phosphate 3-phosphatidyltransferase synthesizes phosphatidylglycerophosphate (PGP). Sixth, phosphatidylglycerophosphatase and protein-tyrosine phosphatase dephosphorylates PGP to form phosphatidylglycerol (PG). Last, cardiolipin synthase catalyzes the synthesis of cardiolipin by transferring a phosphatidyl group from a second CDP-diacylglycerol to PG. It requires a divalent metal cation cofactor.

Proteins
Glycerol-3-phosphate dehydrogenase [NAD(+)], cytoplasmic (Gpd1, P13707); Glycerol-3-phosphate dehydrogenase [NAD(+)], cytoplasmic (Gpd1, Q5DTS5); 1-Acyl-sn-glycerol-3-phosphate acyltransferase epsilon (Agpat5, Q9D1E8); 1-acyl-sn-glycerol-3-phosphate acyltransferase epsilon (Agpat5, Q8CGN6); Phosphatidate cytidylyltransferase 2 (Cds2, Q99L43); Phosphatidate cytidylyltransferase 2 (Cds2, Q6NSU1); CDP-diacylglycerol--glycerol-3-phosphate 3-phosphatidyltransferase, mitochondrial (Pgs1, Q8BHF7); CDP-diacylglycerol--glycerol-3-phosphate 3-phosphatidyltransferase, mitochondrial (Pgs1, Q8R4R7); Phosphatidylglycerophosphatase and protein-tyrosine phosphatase 1 (Ptpmt1, Q66GT5); Phosphatidylglycerophosphatase and protein-tyrosine phosphatase 1 (Ptpmt1, Q9D622); Glycerol-3-phosphate acyltransferase; Cardiolipin synthase

Genes in the diagram
Gpam, Crls1

Metabolites
Anteisoheptadecanoyl-CoA; Anteisotridecanoyl-CoA; CDP-DG(a-13:0/a-17:0); CDP-DG(i-17:0/i-14:0); Coenzyme A; Cytidine monophosphate; Cytidine triphosphate; Dihydroxyacetone phosphate; Glycerol 3-phosphate; Hydrogen Ion; LysoPA(a-13:0/0:0); NAD; NADH; PA(a-13:0/a-17:0); PG(16:0/16:0); PGP(a-13:0/a-17:0); Phosphate; Pyrophosphate; Water

Reactions among these elements
1. Dihydroxyacetone phosphate + NADH => Glycerol 3-phosphate + NAD; enzyme: Glycerol-3-phosphate dehydrogenase [NAD(+)], cytoplasmic (Gpd1)
2. Anteisotridecanoyl-CoA + Glycerol 3-phosphate => Coenzyme A + LysoPA(a-13:0/0:0); enzyme: Glycerol-3-phosphate acyltransferase
3. LysoPA(a-13:0/0:0) + Anteisoheptadecanoyl-CoA => PA(a-13:0/a-17:0) + Coenzyme A; enzyme: 1-Acyl-sn-glycerol-3-phosphate acyltransferase epsilon
4. Cytidine triphosphate + PA(a-13:0/a-17:0) => Pyrophosphate + CDP-DG(a-13:0/a-17:0); enzyme: Phosphatidate cytidylyltransferase 2
5. CDP-DG(a-13:0/a-17:0) + Glycerol 3-phosphate => PGP(a-13:0/a-17:0) + Cytidine monophosphate; enzyme: CDP-diacylglycerol--glycerol-3-phosphate 3-phosphatidyltransferase, mitochondrial

References
PMID 3027100, PMID 3755721, PMID 3015943, PMID 1721057, PMID 16682971, PMID 16141072